One subsystem of AGORA2 Escherichia coli 95 0941, a genome-scale metabolic model of Escherichia coli 95 0941, version 2.01: 3 reactions and 9 genes.

reaction | equation | compartment | EC | gene rule | PMID
Superoxide Dismutase | 2 proton + 2 superoxide => Hydrogen peroxide + O2 | cytosol | 1.15.1.1 | EC950941_RS0103565 or (WP_000007283.1 or EC950941_RS0114735) or EC950941_RS0114685 or WP_001297064.1 or WP_001296937.1 | -
hydrogen peroxide reductase (thioredoxin) | Hydrogen peroxide + Reduced thioredoxin => 2 Water + Oxidized thioredoxin | cytosol | 1.11.1.7 | EC950941_RS0102870 | -
Hydrogen-Peroxide:Hydrogen-Peroxide Oxidoreductase Ec:1.11.1.6 | 2 Hydrogen peroxide => 2 Water + O2 | cytosol | 1.11.1.6 | (EC950941_RS0115135 or EC950941_RS0103750) or (EC950941_RS0115135 or EC950941_RS0103750) | -

Subsystem: ROS detoxification